Inositol Metabolism in Thermotoga maritima MSB8
Subsystem of iLJ478_20260310_9764 (ranaabarghout/kinGEMs), a genome-scale metabolic model of Thermotoga maritima MSB8. It holds 4 reactions and 3 genes.
The model file names no subsystems; reactions are grouped by the subsystem or pathway that their identifiers have in BiGG, VMH, KEGG or MetaCyc, so a group may be only a fragment of its pathway.

1. Myo-Inositol-1-phosphate synthase (MI1PS2)
   D-Glucose 6-phosphate -> L-myo-Inositol 1-phosphate  (cytosol)
   Genes: TM1419

2. CTP:Inositol-1-phosphate cytidylyltransferase (IMPCT2)
   CTP + H+ + L-myo-Inositol 1-phosphate -> CDP-Inositol + Diphosphate  (cytosol)
   Genes: TM_1418

3. Phospho-di-inositol-1-phosphate synthase (PDIPS)
   CDP-Inositol + L-myo-Inositol 1-phosphate -> CMP + H+ + Phospho-di-myo-inositol 1,1' phosphate  (cytosol)
   Genes: TM_1418

4. Myo-inositol 1-phosphatase (IMP)
   H2O + Phospho-di-myo-inositol 1,1' phosphate -> Di-myo-inositol 1,1' phosphate + Phosphate  (cytosol)
   Genes: TM1415